Pathway: Nitrogen cycle - Arcanobacterium wilhelmae
KEGG pathway awl01310
Organism: Arcanobacterium wilhelmae (Prokaryotes > Bacteria > Actinomycetota > Arcanobacterium)
Derived from the reference map by orthology, which does not show that the pathway is active here.
Class: Pathway map

Reactions
- Nitrite => Ammonia. Ammonia + 2 H2O + 6 Ferricytochrome c <=> Nitrite + 6 Ferrocytochrome c + 6 H+ (R05712, EC 1.7.2.2). Catalysed by nitrite reductase (cytochrome c-552): P8A24_03280; cytochrome c nitrite reductase small subunit: nrfH (P8A24_03275).
